# Cardiolipin Biosynthesis CL(18:1(11Z)/20:4(5Z,8Z,11Z,14Z)/20:4(5Z,8Z,11Z,14Z)/22:5(4Z,7Z,10Z,13Z,16Z)) (SMP0028740, PW029617)

Organism: Homo sapiens
Category: Metabolic

## Description
Cardiolipin (CL) is an important component of the inner mitochondrial membrane where it constitutes about 20% of the total lipid composition. It is essential for the optimal function of numerous enzymes that are involved in mitochondrial energy metabolism. (Wikipedia) Cardiolipin biosynthesis occurs mainly in the mitochondria, but there also exists an alternative synthesis route for CDP-diacylglycerol that takes place in the endoplasmic reticulum. This second route may supplement this pathway. All membrane-localized enzymes are coloured dark green in the image. First, dihydroxyacetone phosphate (or glycerone phosphate) from glycolysis is used by the cytosolic enzyme glycerol-3-phosphate dehydrogenase [NAD(+)] to synthesize sn-glycerol 3-phosphate. Second, the mitochondrial outer membrane enzyme glycerol-3-phosphate acyltransferase esterifies an acyl-group to the sn-1 position of sn-glycerol 3-phosphate to form 1-acyl-sn-glycerol 3-phosphate (lysophosphatidic acid or LPA). Third, the enzyme 1-acyl-sn-glycerol-3-phosphate acyltransferase converts LPA into phosphatidic acid (PA or 1,2-diacyl-sn-glycerol 3-phosphate) by esterifying an acyl-group to the sn-2 position of the glycerol backbone. PA is then transferred to the inner mitochondrial membrane to continue cardiolipin synthesis. Fourth, magnesium-dependent phosphatidate cytidylyltransferase catalyzes the conversion of PA into CDP-diacylglycerol. Fifth, CDP-diacylglycerol--glycerol-3-phosphate 3-phosphatidyltransferase synthesizes phosphatidylglycerophosphate (PGP). Sixth, phosphatidylglycerophosphatase and protein-tyrosine phosphatase dephosphorylates PGP to form phosphatidylglycerol (PG). Last, cardiolipin synthase catalyzes the synthesis of cardiolipin by transferring a phosphatidyl group from a second CDP-diacylglycerol to PG. It requires a divalent metal cation cofactor.

## Proteins
Phosphatidate cytidylyltransferase 2 (CDS2, O95674); Cardiolipin synthase (CRLS1, Q9UJA2); CDP-diacylglycerol--glycerol-3-phosphate 3-phosphatidyltransferase, mitochondrial (PGS1, Q32NB8); Glycerol-3-phosphate acyltransferase 1, mitochondrial (GPAM, Q9HCL2); Glycerol-3-phosphate dehydrogenase [NAD(+)], cytoplasmic (GPD1, P21695); Phosphatidylglycerophosphatase and protein-tyrosine phosphatase 1 (PTPMT1, Q8WUK0); 1-acyl-sn-glycerol-3-phosphate acyltransferase epsilon (AGPAT5, Q9NUQ2)

## Metabolites
Arachidonyl-CoA; CDP-DG(18:1(11Z)/20:4(5Z,8Z,11Z,14Z)); CDP-DG(20:4(5Z,8Z,11Z,14Z)/22:5(4Z,7Z,10Z,13Z,16Z)); CL(18:1(11Z)/20:4(5Z,8Z,11Z,14Z)/20:4(5Z,8Z,11Z,14Z)/22:5(4Z,7Z,10Z,13Z,16Z)); Coenzyme A; Cytidine monophosphate; Cytidine triphosphate; Dihydroxyacetone phosphate; Glycerol 3-phosphate; Hydrogen Ion; LPA(18:1(11Z)/0:0); NAD; NADH; PA(18:1(11Z)/20:4(5Z,8Z,11Z,14Z)); PG(18:1(11Z)/20:4(5Z,8Z,11Z,14Z)); PGP(18:1(11Z)/20:4(5Z,8Z,11Z,14Z)); Phosphate; Pyrophosphate; Water; cis-Vaccenoyl-CoA

## Reactions and transport
1. NADH + Dihydroxyacetone phosphate + Hydrogen Ion => NAD + Glycerol 3-phosphate; catalyst: Glycerol-3-phosphate dehydrogenase [NAD(+)], cytoplasmic (GPD1)
2. Glycerol 3-phosphate + cis-Vaccenoyl-CoA => Coenzyme A + LPA(18:1(11Z)/0:0); catalyst: Glycerol-3-phosphate acyltransferase 1, mitochondrial (GPAM)
3. Arachidonyl-CoA + LPA(18:1(11Z)/0:0) => Coenzyme A + PA(18:1(11Z)/20:4(5Z,8Z,11Z,14Z)); catalyst: 1-acyl-sn-glycerol-3-phosphate acyltransferase epsilon (AGPAT5)
4. Cytidine triphosphate + PA(18:1(11Z)/20:4(5Z,8Z,11Z,14Z)) => CDP-DG(18:1(11Z)/20:4(5Z,8Z,11Z,14Z)) + Pyrophosphate; catalyst: Phosphatidate cytidylyltransferase 2 (CDS2); EC 2.7.7.41
5. CDP-DG(18:1(11Z)/20:4(5Z,8Z,11Z,14Z)) + Glycerol 3-phosphate => Cytidine monophosphate + PGP(18:1(11Z)/20:4(5Z,8Z,11Z,14Z)); catalyst: CDP-diacylglycerol--glycerol-3-phosphate 3-phosphatidyltransferase, mitochondrial (PGS1); EC 2.7.8.5
6. Water + PGP(18:1(11Z)/20:4(5Z,8Z,11Z,14Z)) => PG(18:1(11Z)/20:4(5Z,8Z,11Z,14Z)) + Phosphate; catalyst: Phosphatidylglycerophosphatase and protein-tyrosine phosphatase 1 (PTPMT1)
7. PG(18:1(11Z)/20:4(5Z,8Z,11Z,14Z)) + CDP-DG(20:4(5Z,8Z,11Z,14Z)/22:5(4Z,7Z,10Z,13Z,16Z)) => Cytidine monophosphate + CL(18:1(11Z)/20:4(5Z,8Z,11Z,14Z)/20:4(5Z,8Z,11Z,14Z)/22:5(4Z,7Z,10Z,13Z,16Z)); catalyst: Cardiolipin synthase (CRLS1)

## Linked pathways
Glycolysis via Dihydroxyacetone phosphate

## References
PMID 16678169, PMID 21173190, PMID 22409430, PMID 18238778, PMID 16460752, PMID 24549054, PMID 7772607, PMID 14702039, PMID 17974005